# De Novo Triacylglycerol Biosynthesis TG(18:3(6Z,9Z,12Z)/20:4(8Z,11Z,14Z,17Z)/24:0) (SMP0067014, PW068024)

Organism: Mus musculus
Category: Metabolite Pathway / Metabolic

## Description
A triglyceride (TG, triacylglycerol, TAG, or triacylglyceride) is an ester derived from glycerol and three fatty acids. Triglycerides are the main constituents of body fat in humans and other animals, as well as vegetable fat. They are also present in the blood to enable the bidirectional transference of adipose fat and blood glucose from the liver, and are a major component of human skin oils (Wikipedia). De novo biosynthesis of triglycerides is also known as the phosphatidic acid pathway, and it is mainly associated with the liver and adipose tissue. All membrane-localized enzymes are coloured dark green in the image. First, dihydroxyacetone phosphate (or glycerone phosphate) from glycolysis is used by the cytosolic enzyme glycerol-3-phosphate dehydrogenase [NAD(+)] to synthesize sn-glycerol 3-phosphate. Second, the mitochondrial outer membrane enzyme glycerol-3-phosphate acyltransferase esterifies an acyl-group to the sn-1 position of sn-glycerol 3-phosphate to form 1-acyl-sn-glycerol 3-phosphate (lysophosphatidic acid or LPA). The next three steps are localized to the endoplasmic reticulum membrane. The enzyme 1-acyl-sn-glycerol-3-phosphate acyltransferase converts LPA into phosphatidic acid (1,2-diacyl-sn-glycerol 3-phosphate) by esterifying an acyl-group to the sn-2 position of the glycerol backbone. Next, magnesium-dependent phosphatidate phosphatase catalyzes the conversion of phosphatidic acid into diacylglycerol. Last, the enzyme diacylglycerol O-acyltransferase synthesizes triacylglycerol from diacylglycerol and a fatty acyl-CoA.

## Reactions
1. NADH + Dihydroxyacetone phosphate + Hydrogen Ion => NAD + Glycerol 3-phosphate; catalysed by Glycerol-3-phosphate dehydrogenase [NAD(+)], cytoplasmic (Gpd1)
2. gamma-Linolenoyl-CoA + Glycerol 3-phosphate => Coenzyme A + LPA(18:3(6Z,9Z,12Z)/0:0); catalysed by Glycerol-3-phosphate acyltransferase 1, mitochondrial (Gpam)
3. Transport: LPA(18:3(6Z,9Z,12Z)/0:0) [Mitochondrial Outer Membrane] => LPA(18:3(6Z,9Z,12Z)/0:0) [Endoplasmic Reticulum Membrane]
4. LPA(18:3(6Z,9Z,12Z)/0:0) + Eicosatetraenoyl-CoA => Coenzyme A + PA(18:3(6Z,9Z,12Z)/20:4(8Z,11Z,14Z,17Z)); catalysed by 1-acyl-sn-glycerol-3-phosphate acyltransferase beta (Agpat2)
5. Water + PA(18:3(6Z,9Z,12Z)/20:4(8Z,11Z,14Z,17Z)) => Phosphate + DG(18:3(6Z,9Z,12Z)/20:4(8Z,11Z,14Z,17Z)/0:0); catalysed by Phosphatidate phosphatase LPIN1 (Lpin1)
6. Tetracosanoyl-CoA + DG(18:3(6Z,9Z,12Z)/20:4(8Z,11Z,14Z,17Z)/0:0) => TG(18:3(6Z,9Z,12Z)/20:4(8Z,11Z,14Z,17Z)/24:0) + Coenzyme A; catalysed by Diacylglycerol O-acyltransferase 1 (Dgat1)

## Linked pathways
Glycolysis via Dihydroxyacetone phosphate

## Proteins
Diacylglycerol O-acyltransferase 1 (Dgat1, Q9Z2A7); Glycerol-3-phosphate acyltransferase 1, mitochondrial (Gpam, Q61586); Phosphatidate phosphatase LPIN1 (Lpin1, Q91ZP3); 1-acyl-sn-glycerol-3-phosphate acyltransferase beta (Agpat2, Q8K3K7); Glycerol-3-phosphate dehydrogenase [NAD(+)], cytoplasmic (Gpd1, P13707)

## Metabolites
Coenzyme A; DG(18:3(6Z,9Z,12Z)/20:4(8Z,11Z,14Z,17Z)/0:0); Dihydroxyacetone phosphate; Eicosatetraenoyl-CoA; Glycerol 3-phosphate; Hydrogen Ion; LPA(18:3(6Z,9Z,12Z)/0:0); NAD; NADH; PA(18:3(6Z,9Z,12Z)/20:4(8Z,11Z,14Z,17Z)); Phosphate; TG(18:3(6Z,9Z,12Z)/20:4(8Z,11Z,14Z,17Z)/24:0); Tetracosanoyl-CoA; Water; gamma-Linolenoyl-CoA

## References
PMID 8944226, PMID 3027100, PMID 3755721, PMID 3015943, PMID 11792863, PMID 11138012, PMID 16141072